One subsystem of EMBL GEMs Acaricomes phytoseiuli DSM 14247, a genome-scale metabolic model of Acaricomes phytoseiuli DSM 14247: 51 reactions and 11 genes.
The model file names no subsystems; reactions are grouped by the subsystem or pathway that their identifiers have in BiGG, VMH, KEGG or MetaCyc, so a group may be only a fragment of its pathway.

1. 2-acyl-glycerophospho-ethanolamine acyltransferase (n-C12:0)
   2-Acyl-sn-glycero-3-phosphoethanolamine (n-C12:0) + ATP + Dodecanoate (n-C12:0) → AMP + Phosphatidylethanolamine (didodecanoyl, n-C12:0) + Diphosphate  (cytosol)
   Genes: WP_018134653.1

2. 2-acyl-glycerophospho-ethanolamine acyltransferase (n-C14:0)
   2-Acyl-sn-glycero-3-phosphoethanolamine (n-C14:0) + ATP + Tetradecanoate (n-C14:0) → AMP + Phosphatidylethanolamine (ditetradecanoyl, n-C14:0) + Diphosphate  (cytosol)
   Genes: WP_018134653.1

3. 2-acyl-glycerophospho-ethanolamine acyltransferase (n-C14:1)
   2-Acyl-sn-glycero-3-phosphoethanolamine (n-C14:1) + ATP + Tetradecenoate (n-C14:1) → AMP + Phosphatidylethanolamine (ditetradec-7-enoyl, n-C14:1) + Diphosphate  (cytosol)
   Genes: WP_018134653.1

4. 2-acyl-glycerophospho-ethanolamine acyltransferase (n-C16:1)
   2-Acyl-sn-glycero-3-phosphoethanolamine (n-C16:1) + ATP + Hexadecenoate (n-C16:1) → AMP + Phosphatidylethanolamine (dihexadec-9enoyl, n-C16:1) + Diphosphate  (cytosol)
   Genes: WP_018134653.1

5. 2-acyl-glycerophospho-ethanolamine acyltransferase (n-C18:0), EC 2.3.1.40
   2-Acyl-sn-glycero-3-phosphoethanolamine (n-C18:0) + ATP + Octadecanoate (n-C18:0) → AMP + Phosphatidylethanolamine (dioctadecanoyl, n-C18:0) + Diphosphate  (cytosol)
   Genes: WP_018134653.1

6. 2-acyl-glycerophospho-glycerol acyltransferase (n-C12:0)
   2-Acyl-sn-glycero-3-phosphoglycerol (n-C12:0) + ATP + Dodecanoate (n-C12:0) → AMP + Phosphatidylglycerol (didodecanoyl, n-C12:0) + Diphosphate  (cytosol)
   Genes: WP_018134653.1

7. 2-acyl-glycerophospho-glycerol acyltransferase (n-C14:0)
   2-Acyl-sn-glycero-3-phosphoglycerol (n-C14:0) + ATP + Tetradecanoate (n-C14:0) → AMP + Phosphatidylglycerol (ditetradecanoyl, n-C14:0) + Diphosphate  (cytosol)
   Genes: WP_018134653.1

8. 2-acyl-glycerophospho-glycerol acyltransferase (n-C14:1)
   2-Acyl-sn-glycero-3-phosphoglycerol (n-C14:1) + ATP + Tetradecenoate (n-C14:1) → AMP + Phosphatidylglycerol (ditetradec-7-enoyl, n-C14:1) + Diphosphate  (cytosol)
   Genes: WP_018134653.1

9. 2-acyl-glycerophospho-glycerol acyltransferase (n-C16:1)
   2-Acyl-sn-glycero-3-phosphoglycerol (n-C16:1) + ATP + Hexadecenoate (n-C16:1) → AMP + Phosphatidylglycerol (dihexadec-9-enoyl, n-C16:1) + Diphosphate  (cytosol)
   Genes: WP_018134653.1

10. 2-acyl-glycerophospho-glycerol acyltransferase (n-C18:0)
   2-Acyl-sn-glycero-3-phosphoglycerol (n-C18:0) + ATP + Octadecanoate (n-C18:0) → AMP + Phosphatidylglycerol (dioctadecanoyl, n-C18:0) + Diphosphate  (cytosol)
   Genes: WP_018134653.1

11. Diacylglycerol kinase (n-C12:0)
   1,2-Diacyl-sn-glycerol (didodecanoyl, n-C12:0) + ATP → ADP + H+ + 1,2-didodecanoyl-sn-glycerol 3-phosphate  (cytosol)
   Genes: WP_026174529.1

12. Diacylglycerol kinase (n-C14:1)
   1,2-Diacyl-sn-glycerol (ditetradec-7-enoyl, n-C14:1) + ATP → ADP + H+ + 1,2-ditetradec-7-enoyl-sn-glycerol 3-phosphate  (cytosol)
   Genes: WP_026174529.1

13. Diacylglycerol kinase (n-C16:0), EC 2.7.1.107
   1,2-Diacyl-sn-glycerol (dihexadecanoyl, n-C16:0) + ATP → ADP + H+ + 1,2-dihexadecanoyl-sn-glycerol 3-phosphate  (cytosol)
   Genes: WP_026174529.1

14. CDP-diacylglycerol synthetase (n-C16:0), EC 2.7.7.41
   CTP + H+ + 1,2-dihexadecanoyl-sn-glycerol 3-phosphate → CDP-1,2-dihexadecanoylglycerol + Diphosphate  (cytosol)
   Genes: WP_018135486.1

15. Phosphatidylglycerol synthase (n-C16:0), EC 2.7.8.5
   CDP-1,2-dihexadecanoylglycerol + Glycerol 3-phosphate → CMP + H+ + Phosphatidylglycerophosphate (dihexadecanoyl, n-C16:0)  (cytosol)
   Genes: WP_018133681.1 or WP_083906614.1

16. Glycerophosphodiester phosphodiesterase (Glycerophosphoethanolamine), EC 3.1.4.46
   Sn-Glycero-3-phosphoethanolamine + H2O → Ethanolamine + Glycerol 3-phosphate + H+  (cytosol)
   Genes: WP_018134082.1 or WP_018135466.1

17. Glycerol-3-phosphate acyltransferase (C16:0), EC 2.3.1.15
   Glycerol 3-phosphate + Palmitoyl-ACP (n-C16:0ACP) → 1-hexadecanoyl-sn-glycerol 3-phosphate + Acyl carrier protein  (cytosol)

18. 1-hexadecanoyl-sn-glycerol 3-phosphate O-acyltransferase (n-C16:0), EC 2.3.1.51
   1-hexadecanoyl-sn-glycerol 3-phosphate + Palmitoyl-ACP (n-C16:0ACP) → Acyl carrier protein + 1,2-dihexadecanoyl-sn-glycerol 3-phosphate  (cytosol)
   Genes: WP_018134657.1 or WP_018134726.1

19. Glycerol-3-phosphate acyltransferase (C18:0), EC 2.3.1.15
   Glycerol 3-phosphate + Octadecanoyl-ACP (n-C18:0ACP) → 1-octadecanoyl-sn-glycerol 3-phosphate + Acyl carrier protein  (cytosol)

20. 1-octadecanoyl-sn-glycerol 3-phosphate O-acyltransferase (n-C18:0), EC 2.3.1.51
   1-octadecanoyl-sn-glycerol 3-phosphate + Octadecanoyl-ACP (n-C18:0ACP) → Acyl carrier protein + 1,2-dioctadecanoyl-sn-glycerol 3-phosphate  (cytosol)

21. Glycerol-3-phosphate acyltransferase (C18:1), EC 2.3.1.15
   Glycerol 3-phosphate + Cis-octadec-11-enoyl-[acyl-carrier protein] (n-C18:1) → 1-octadec-11-enoyl-sn-glycerol 3-phosphate + Acyl carrier protein  (cytosol)

22. 1-octadec-7-enoyl-sn-glycerol 3-phosphate O-acyltransferase (n-C18:1), EC 2.3.1.51
   1-octadec-11-enoyl-sn-glycerol 3-phosphate + Cis-octadec-11-enoyl-[acyl-carrier protein] (n-C18:1) → Acyl carrier protein + 1,2-dioctadec-11-enoyl-sn-glycerol 3-phosphate  (cytosol)

23. Glycerol-3-phosphate dehydrogenase (NAD), EC 1.1.1.94
   Glycerol 3-phosphate + Nicotinamide adenine dinucleotide ⇌ Dihydroxyacetone phosphate + H+ + Nicotinamide adenine dinucleotide - reduced  (cytosol)
   Genes: WP_018134166.1 or WP_018134725.1

24. Lysophospholipase L2 (2-acylglycerophosphotidate, n-C18:1)
   2-octadec-11-enoyl-sn-glycerol 3-phosphate + H2O → Glycerol 3-phosphate + 2 H+ + Octadecenoate (n-C18:1)  (cytosol)

25. 2-acyl-glycerophospho-ethanolamine acyltransferase (n-C18:1)
   2-Acyl-sn-glycero-3-phosphoethanolamine (n-C18:1) + ATP + Octadecenoate (n-C18:1) → AMP + Phosphatidylethanolamine (dioctadec-11-enoyl, n-C18:1) + Diphosphate  (cytosol)
   Genes: WP_018134653.1

26. 2-acyl-glycerophospho-glycerol acyltransferase (n-C18:1)
   2-Acyl-sn-glycero-3-phosphoglycerol (n-C18:1) + ATP + Octadecenoate (n-C18:1) → AMP + Phosphatidylglycerol (dioctadec-11-enoyl, n-C18:1) + Diphosphate  (cytosol)
   Genes: WP_018134653.1

27. Lysophospholipase L2 (2-acylglycerophosphoglycerol, n-C16:0)
   2-Acyl-sn-glycero-3-phosphoglycerol (n-C16:0) + H2O → Glycerophosphoglycerol + H+ + Hexadecanoate (n-C16:0)  (cytosol)

28. Glycerophosphodiester phosphodiesterase (Glycerophosphoglycerol), EC 3.1.4.46
   Glycerophosphoglycerol + H2O → Glycerol + Glycerol 3-phosphate + H+  (cytosol)

29. 2-acyl-glycerophospho-ethanolamine acyltransferase (n-C16:0), EC 2.3.1.40
   2-Acyl-sn-glycero-3-phosphoethanolamine (n-C16:0) + ATP + Hexadecanoate (n-C16:0) → AMP + Phosphatidylethanolamine (dihexadecanoyl, n-C16:0) + Diphosphate  (cytosol)
   Genes: WP_018134653.1

30. 2-acyl-glycerophospho-glycerol acyltransferase (n-C16:0)
   2-Acyl-sn-glycero-3-phosphoglycerol (n-C16:0) + ATP + Hexadecanoate (n-C16:0) → AMP + Phosphatidylglycerol (dihexadecanoyl, n-C16:0) + Diphosphate  (cytosol)
   Genes: WP_018134653.1

31. Phosphatidate phosphatase (periplasmic, n-C12:0)
   H2O + 1,2-didodecanoyl-sn-glycerol 3-phosphate → 1,2-Diacyl-sn-glycerol (didodecanoyl, n-C12:0) + Phosphate  (periplasm)

32. Phosphatidate phosphatase (periplasmic, n-C14:1)
   H2O + 1,2-ditetradec-7-enoyl-sn-glycerol 3-phosphate → 1,2-Diacyl-sn-glycerol (ditetradec-7-enoyl, n-C14:1) + Phosphate  (periplasm)

33. Phosphatidate phosphatase (periplasmic, n-C16:0), EC 3.1.3.4
   H2O + 1,2-dihexadecanoyl-sn-glycerol 3-phosphate → 1,2-Diacyl-sn-glycerol (dihexadecanoyl, n-C16:0) + Phosphate  (periplasm)

34. Phosphatidylglycerol phosphate phosphatase (periplasm, n-C16:0), EC 3.1.3.27
   H2O + Phosphatidylglycerophosphate (dihexadecanoyl, n-C16:0) → Phosphatidylglycerol (dihexadecanoyl, n-C16:0) + Phosphate  (periplasm)

35. Phospholipase A1 (phosphatidylglycerol, n-C16:0) (periplasm)
   H2O + Phosphatidylglycerol (dihexadecanoyl, n-C16:0) → 2-Acyl-sn-glycero-3-phosphoglycerol (n-C16:0) + H+ + Hexadecanoate (n-C16:0)  (periplasm)

36. Phospholipase A1 (phosphatidate, n-C18:1) (periplasm)
   H2O + 1,2-dioctadec-11-enoyl-sn-glycerol 3-phosphate → 2-octadec-11-enoyl-sn-glycerol 3-phosphate + Octadecenoate (n-C18:1)  (periplasm)

37. Phospholipase A1 (phosphatidylethanolamine, n-C12:0) (periplasm)
   H2O + Phosphatidylethanolamine (didodecanoyl, n-C12:0) → 2-Acyl-sn-glycero-3-phosphoethanolamine (n-C12:0) + Dodecanoate (n-C12:0) + H+  (periplasm)

38. Phospholipase A1 (phosphatidylethanolamine, n-C14:0) (periplasm)
   H2O + Phosphatidylethanolamine (ditetradecanoyl, n-C14:0) → 2-Acyl-sn-glycero-3-phosphoethanolamine (n-C14:0) + H+ + Tetradecanoate (n-C14:0)  (periplasm)

39. Phospholipase A1 (phosphatidylethanolamine, n-C14:1) (periplasm)
   H2O + Phosphatidylethanolamine (ditetradec-7-enoyl, n-C14:1) → 2-Acyl-sn-glycero-3-phosphoethanolamine (n-C14:1) + H+ + Tetradecenoate (n-C14:1)  (periplasm)

40. Phospholipase A1 (phosphatidylethanolamine, n-C16:0) (periplasm), EC 3.1.1.32
   H2O + Phosphatidylethanolamine (dihexadecanoyl, n-C16:0) → 2-Acyl-sn-glycero-3-phosphoethanolamine (n-C16:0) + H+ + Hexadecanoate (n-C16:0)  (periplasm)

41. Phospholipase A1 (phosphatidylethanolamine, n-C16:1) (periplasm)
   H2O + Phosphatidylethanolamine (dihexadec-9enoyl, n-C16:1) → 2-Acyl-sn-glycero-3-phosphoethanolamine (n-C16:1) + H+ + Hexadecenoate (n-C16:1)  (periplasm)

42. Phospholipase A1 (phosphatidylethanolamine, n-C18:0) (periplasm), EC 3.1.1.32
   H2O + Phosphatidylethanolamine (dioctadecanoyl, n-C18:0) → 2-Acyl-sn-glycero-3-phosphoethanolamine (n-C18:0) + H+ + Octadecanoate (n-C18:0)  (periplasm)

43. Phospholipase A1 (phosphatidylethanolamine, n-C18:1) (periplasm)
   H2O + Phosphatidylethanolamine (dioctadec-11-enoyl, n-C18:1) → 2-Acyl-sn-glycero-3-phosphoethanolamine (n-C18:1) + H+ + Octadecenoate (n-C18:1)  (periplasm)

44. Phospholipase A1 (phosphatidylglycerol, n-C12:0) (periplasm)
   H2O + Phosphatidylglycerol (didodecanoyl, n-C12:0) → 2-Acyl-sn-glycero-3-phosphoglycerol (n-C12:0) + Dodecanoate (n-C12:0) + H+  (periplasm)

45. Phospholipase A1 (phosphatidylglycerol, n-C14:0) (periplasm)
   H2O + Phosphatidylglycerol (ditetradecanoyl, n-C14:0) → 2-Acyl-sn-glycero-3-phosphoglycerol (n-C14:0) + H+ + Tetradecanoate (n-C14:0)  (periplasm)

46. Phospholipase A1 (phosphatidylglycerol, n-C14:1) (periplasm)
   H2O + Phosphatidylglycerol (ditetradec-7-enoyl, n-C14:1) → 2-Acyl-sn-glycero-3-phosphoglycerol (n-C14:1) + H+ + Tetradecenoate (n-C14:1)  (periplasm)

47. Phospholipase A1 (phosphatidylglycerol, n-C16:1) (periplasm)
   H2O + Phosphatidylglycerol (dihexadec-9-enoyl, n-C16:1) → 2-Acyl-sn-glycero-3-phosphoglycerol (n-C16:1) + H+ + Hexadecenoate (n-C16:1)  (periplasm)

48. Phospholipase A1 (phosphatidylglycerol, n-C18:0) (periplasm)
   H2O + Phosphatidylglycerol (dioctadecanoyl, n-C18:0) → 2-Acyl-sn-glycero-3-phosphoglycerol (n-C18:0) + H+ + Octadecanoate (n-C18:0)  (periplasm)

49. Phospholipase A1 (phosphatidylglycerol, n-C18:1) (periplasm)
   H2O + Phosphatidylglycerol (dioctadec-11-enoyl, n-C18:1) → 2-Acyl-sn-glycero-3-phosphoglycerol (n-C18:1) + H+ + Octadecenoate (n-C18:1)  (periplasm)

50. Phospholipase A2 (phosphatidate, n-C18:0) (periplasm), EC 3.1.1.4
   H2O + 1,2-dioctadecanoyl-sn-glycerol 3-phosphate → 1-octadecanoyl-sn-glycerol 3-phosphate + H+ + Octadecanoate (n-C18:0)  (periplasm)

51. Lysophospholipase L1 (2-acylglycerophosphotidate, n-C18:0) (periplasm), EC 3.1.1.5
   1-octadecanoyl-sn-glycerol 3-phosphate + H2O → Glycerol 3-phosphate + H+ + Octadecanoate (n-C18:0)  (periplasm)

Genes: WP_018134653.1, WP_018134657.1, WP_018134726.1, WP_026174529.1, WP_018135486.1, WP_018134166.1, WP_018134725.1, WP_018134082.1, WP_018135466.1, WP_018133681.1, WP_083906614.1

Subsystem: Glycerophospholipid metabolism